One subsystem of EcuniculiEC3 (maureencarey/paradigm), a genome-scale metabolic model of an organism or community that the file does not name: 112 reactions and 18 genes.
The model file names no subsystems; reactions are grouped by the subsystem or pathway that their identifiers have in BiGG, VMH, KEGG or MetaCyc, so a group may be only a fragment of its pathway.

- ATP [cytosol] + L-Carnitine [extracellular space] + H2O [cytosol] -> ADP [cytosol] + L-Carnitine [cytosol] + H+ [cytosol] + Phosphate [cytosol]. L-carnitine transport via ABC system, encoded by AEWR_111340-t26_1-p1. Rhea 38720, 38719; MetaNetX MNXR96905.
- ATP [cytosol] + H2O [cytosol] + D-Xylose [extracellular space] -> ADP [cytosol] + H+ [cytosol] + Phosphate [cytosol] + D-Xylose [cytosol]. D-xylose transport via ABC system, encoded by AEWR_111580-t26_1-p1. Rhea 29901, 29900; MetaNetX MNXR105268.
- ATP [cytosol] + H2O [cytosol] + D-Methionine [extracellular space] -> ADP [cytosol] + H+ [cytosol] + D-Methionine [cytosol] + Phosphate [cytosol]. D-methionine transport via ABC system, encoded by AEWR_030330-t26_1-p1. Rhea 29768, 29767; MetaNetX MNXR101472.
- ATP [cytosol] + Crotonobetaine [extracellular space] + H2O [cytosol] -> ADP [cytosol] + Crotonobetaine [cytosol] + H+ [cytosol] + Phosphate [cytosol]. Crotonobetaine transport in via ABC system, encoded by AEWR_111340-t26_1-p1. MetaNetX MNXR96938.
- ATP [cytosol] + H2O [cytosol] + Proline betaine [extracellular space] -> ADP [cytosol] + H+ [cytosol] + Phosphate [cytosol] + Proline betaine [cytosol]. Proline betaine transport in via ABC system (EC 3.6.3.32), encoded by AEWR_111340-t26_1-p1. MetaNetX MNXR103193.
- D-Galactose [extracellular space] + H+ [extracellular space] -> D-Galactose [cytosol] + H+ [cytosol]. D galactose transport in via proton symport, encoded by AEWR_040130-t26_1-p1. Rhea 29021, 29020; MetaNetX MNXR100026.
- ATP [cytosol] + H2O [cytosol] + Phosphate [extracellular space] -> ADP [cytosol] + H+ [cytosol] + 2 Phosphate [cytosol]. Phosphate transport via ABC system (EC 3.6.3.27), encoded by AEWR_080070-t26_1-p1. Rhea 24442, 24441; MetaNetX MNXR102870.
- ATP [cytosol] + H2O [cytosol] + Spermidine [extracellular space] -> ADP [cytosol] + H+ [cytosol] + Phosphate [cytosol] + Spermidine [cytosol]. Spermidine transport via ABC system (EC 3.6.3.31), encoded by AEWR_111340-t26_1-p1. Rhea 30000, 30002; MetaNetX MNXR104494.
- ATP [cytosol] + Iron (Fe3+) [extracellular space] + H2O [cytosol] -> ADP [cytosol] + Iron (Fe3+) [cytosol] + H+ [cytosol] + Phosphate [cytosol]. Iron (III) transport via ABC system (EC 3.6.3.30), encoded by AEWR_111580-t26_1-p1. Rhea 12334, 12333; MetaNetX MNXR99525.
- ATP [cytosol] + H2O [cytosol] + Putrescine [extracellular space] -> ADP [cytosol] + H+ [cytosol] + Phosphate [cytosol] + Putrescine [cytosol]. Putrescine transport via ABC system (EC 3.6.3.31), encoded by AEWR_111340-t26_1-p1. Rhea 29998, 29997; MetaNetX MNXR103338.
- ATP [cytosol] + H2O [cytosol] + Potassium [extracellular space] + Sodium [cytosol] -> ADP [cytosol] + H+ [cytosol] + Potassium [cytosol] + Sodium [extracellular space] + Phosphate [cytosol]. Na+/K+ Exchanging ATPase (EC 3.6.3.9), encoded by AEWR_020260-t26_1-p1. Rhea 18353, 18355; MetaNetX MNXR102074.
- ARSENOBETAINE C5H11AsO2 [extracellular space] + ATP [cytosol] + H2O [cytosol] -> ADP [cytosol] + ARSENOBETAINE C5H11AsO2 [cytosol] + H+ [cytosol] + Phosphate [cytosol]. Arsenobetaine transport in via ABC system, encoded by AEWR_111340-t26_1-p1. MetaNetX MNXR95961.
- ATP [cytosol] + Calcium [cytosol] + H2O [cytosol] -> ADP [cytosol] + Calcium [extracellular space] + H+ [cytosol] + Phosphate [cytosol]. Calcium efflux  via ABC system (EC 3.6.3.8), encoded by AEWR_020260-t26_1-p1. Rhea 18108, 18105; MetaNetX MNXR96435.
- ATP [cytosol] + Cob II alamin C62H88CoN13O14P [extracellular space] + H2O [cytosol] -> ADP [cytosol] + Cob II alamin C62H88CoN13O14P [cytosol] + H+ [cytosol] + Phosphate [cytosol]. Cobalamin uptake in via ABC transport, encoded by AEWR_080070-t26_1-p1. MetaNetX MNXR96474.
- ATP [cytosol] + Ferrichrome C24H38FeN9O11 [extracellular space] + H2O [cytosol] -> ADP [cytosol] + Ferrichrome C24H38FeN9O11 [cytosol] + H+ [cytosol] + Phosphate [cytosol]. Ferrichrome transport via ABC system, encoded by AEWR_080070-t26_1-p1 or AEWR_101460-t26_1-p1. MetaNetX MNXR99581.
- ATP [cytosol] + Gamma-butyrobetaine [extracellular space] + H2O [cytosol] -> ADP [cytosol] + Gamma-butyrobetaine [cytosol] + H+ [cytosol] + Phosphate [cytosol]. Gamma butyrobetaine transport in via ABC system, encoded by AEWR_111340-t26_1-p1. MetaNetX MNXR100052.
- ATP [cytosol] + Choline [extracellular space] + H2O [cytosol] -> ADP [cytosol] + Choline [cytosol] + H+ [cytosol] + Phosphate [cytosol]. Choline transport via ABC system, encoded by AEWR_111340-t26_1-p1. Rhea 38718, 38716; MetaNetX MNXR96691.
- ATP [cytosol] + H2O [cytosol] + L-Proline [extracellular space] -> ADP [cytosol] + H+ [cytosol] + Phosphate [cytosol] + L-Proline [cytosol]. L-proline transport via ABC system, encoded by AEWR_111340-t26_1-p1. Rhea 29818, 29817; MetaNetX MNXR103210.
- ATP [cytosol] + H2O [cytosol] + Zinc [extracellular space] -> ADP [cytosol] + H+ [cytosol] + Phosphate [cytosol] + Zinc [cytosol]. Zinc transport via ABC system (EC 3.6.3.5), encoded by AEWR_051190-t26_1-p1. Rhea 29796, 29798; MetaNetX MNXR105281.
- ATP [cytosol] + 2 Citrate [extracellular space] + Iron (Fe3+) [extracellular space] + H2O [cytosol] -> ADP [cytosol] + 2 Citrate [cytosol] + Iron (Fe3+) [cytosol] + H+ [cytosol] + Phosphate [cytosol]. Iron  III  dicitrate transport via ABC system, encoded by AEWR_111580-t26_1-p1. MetaNetX MNXR99538.
- ATP [cytosol] + Ectoine [extracellular space] + H2O [cytosol] -> ADP [cytosol] + Ectoine [cytosol] + H+ [cytosol] + Phosphate [cytosol]. Ecotine transport in via ABC system, encoded by AEWR_111340-t26_1-p1. Rhea 32788, 32790; MetaNetX MNXR97896.
- ATP [cytosol] + Fe2+ [extracellular space] + H2O [cytosol] -> ADP [cytosol] + Fe2+ [cytosol] + H+ [cytosol] + Phosphate [cytosol]. Iron (II) transport via ABC system, encoded by AEWR_050360-t26_1-p1. MetaNetX MNXR99504.
- ATP [cytosol] + Glycine betaine [extracellular space] + H2O [cytosol] -> ADP [cytosol] + Glycine betaine [cytosol] + H+ [cytosol] + Phosphate [cytosol]. Glycine betaine transport via ABC system, encoded by AEWR_111340-t26_1-p1. Rhea 32784, 32786; MetaNetX MNXR100314.
- ATP [cytosol] + H2O [cytosol] + L-Methionine [extracellular space] -> ADP [cytosol] + H+ [cytosol] + L-Methionine [cytosol] + Phosphate [cytosol]. L-methionine transport via ABC system, encoded by AEWR_030330-t26_1-p1. Rhea 29781, 32830; MetaNetX MNXR101489.
- ATP [cytosol] + H2O [cytosol] + Nickel [extracellular space] -> ADP [cytosol] + H+ [cytosol] + Nickel [cytosol] + Phosphate [cytosol]. Nickel transport via ABC system (EC 3.6.3.24), encoded by AEWR_030330-t26_1-p1. Rhea 15557, 15560; MetaNetX MNXR101959.
- ATP [cytosol] + H2O [cytosol] + H+ [cytosol] -> ADP [cytosol] + 2 H+ [extracellular space] + Phosphate [cytosol]. H+-exporting ATPase (EC 3.6.3.6), encoded by AEWR_100960-t26_1-p1. Rhea 20853, 20852; MetaNetX MNXR96133.
- ATP [cytosol] + Choline sulfate [extracellular space] + H2O [cytosol] -> ADP [cytosol] + Choline sulfate [cytosol] + H+ [cytosol] + Phosphate [cytosol]. Choline sulfate transport in via ABC system, encoded by AEWR_111340-t26_1-p1. MetaNetX MNXR96706.
- ATP [cytosol] + Co2+ [extracellular space] + H2O [cytosol] -> ADP [cytosol] + Co2+ [cytosol] + H+ [cytosol] + Phosphate [cytosol]. Cobalt transport via ABC system, no gene assigned. Rhea 32780, 32779; MetaNetX MNXR96862.
- ATP [cytosol] + H2O [cytosol] + Protoheme C34H30FeN4O4 [extracellular space] -> ADP [cytosol] + H+ [cytosol] + Protoheme C34H30FeN4O4 [cytosol] + Phosphate [cytosol]. Heme transport via ABC system (EC 3.6.3.41), no gene assigned. Rhea 19263, 19261; MetaNetX MNXR100597.
- ATP [cytosol] + H2O [cytosol] + Thiosulfate [extracellular space] -> ADP [cytosol] + H+ [cytosol] + Phosphate [cytosol] + Thiosulfate [cytosol]. Thiosulfate transport via ABC system (EC 3.6.3.25), no gene assigned. Rhea 29871, 29872; MetaNetX MNXR104964.
- ATP [cytosol] + H2O [cytosol] + L-Histidine [extracellular space] -> ADP [cytosol] + H+ [cytosol] + L-Histidine [cytosol] + Phosphate [cytosol]. L-histidine transport via ABC system (EC 3.6.3.21), no gene assigned. Rhea 29891, 29894; MetaNetX MNXR100644.
- ATP [cytosol] + H2O [cytosol] + Magnesium [extracellular space] -> ADP [cytosol] + H+ [cytosol] + Magnesium [cytosol] + Phosphate [cytosol]. Magnesium transport via ABC system (EC 3.6.3.2), no gene assigned. Rhea 10261, 10263; MetaNetX MNXR101505.
- H+ [extracellular space] + Manganese [extracellular space] -> H+ [cytosol] + Manganese [cytosol]. Manganese transport in via proton symport, no gene assigned. Rhea 29008, 29007; MetaNetX MNXR101681.
- ATP [cytosol] + L-Cysteine [extracellular space] + H2O [cytosol] -> ADP [cytosol] + L-Cysteine [cytosol] + H+ [cytosol] + Phosphate [cytosol]. L-cysteine transport via ABC system (EC 3.6.3.21), no gene assigned. Rhea 29784, 29783; MetaNetX MNXR97025.
- ATP [cytosol] + H2O [cytosol] + Molybdate [extracellular space] -> ADP [cytosol] + H+ [cytosol] + Molybdate [cytosol] + Phosphate [cytosol]. Molybdate transport via ABC system (EC 3.6.3.29), no gene assigned. Rhea 22021, 22023; MetaNetX MNXR101689.
- ATP [cytosol] + H2O [cytosol] + Methanesulfonate [extracellular space] -> ADP [cytosol] + H+ [cytosol] + Methanesulfonate [cytosol] + Phosphate [cytosol]. Methanesulfonate transport via ABC system, no gene assigned. MetaNetX MNXR101741.
- H+ [extracellular space] + D-Xylose [extracellular space] -> H+ [cytosol] + D-Xylose [cytosol]. D-xylose transport in via proton symport, no gene assigned. Rhea 28959, 28961; MetaNetX MNXR105271.
- H2O [cytosol] + Diphosphate [cytosol] -> H+ [extracellular space] + 2 Phosphate [cytosol]. Pyrophosphate energized proton pump (EC 3.6.1.1), no gene assigned. Rhea 24578, 24576; KEGG R00004; MetaNetX MNXR100808.
- L-Glutamate [extracellular space] + H+ [extracellular space] -> L-Glutamate [cytosol] + H+ [cytosol]. L glutamate transport via proton symport  reversible, no gene assigned. MetaNetX MNXR100300.
- ADP [cytosol] + 3 H+ [extracellular space] + Phosphate [cytosol] -> ATP [cytosol] + H2O [cytosol] + 2 H+ [cytosol]. ATP synthase three protons for one ATP, no gene assigned.
- ATP [cytosol] + H2O [cytosol] + Sulfate [extracellular space] -> ADP [cytosol] + H+ [cytosol] + Phosphate [cytosol] + Sulfate [cytosol]. Sulfate transport via ABC system (EC 3.6.3.25), no gene assigned. Rhea 10195, 10193; MetaNetX MNXR104655.
- L-Aspartate [extracellular space] + H+ [extracellular space] -> L-Aspartate [cytosol] + H+ [cytosol]. L aspartate reversible transport via proton symport, no gene assigned. MetaNetX MNXR96106.
- ATP [cytosol] + CoA [cytosol] + Decanoate (n-C10:0) [extracellular space] + H+ [extracellular space] -> AMP [cytosol] + Decanoyl-CoA (n-C10:0CoA) [cytosol] + H+ [cytosol] + Diphosphate [cytosol]. Fatty-acid-CoA ligase (decanoate transport via vectoral Co-A coupling), encoded by AEWR_100810-t26_1-p1 or AEWR_100830-t26_1-p1.
- ATP [cytosol] + CoA [cytosol] + H+ [extracellular space] + Hexadecenoate (n-C16:1) [extracellular space] -> AMP [cytosol] + H+ [cytosol] + Hexadecenoyl-CoA (n-C16:1CoA) [cytosol] + Diphosphate [cytosol]. Fatty-acid-CoA ligase (hexadecenoate transport via vectoral Co-A coupling), encoded by AEWR_100810-t26_1-p1 or AEWR_100830-t26_1-p1.
- ATP [cytosol] + CoA [cytosol] + H+ [extracellular space] + Octadecanoate (n-C18:0) [extracellular space] -> AMP [cytosol] + H+ [cytosol] + Diphosphate [cytosol] + Stearoyl-CoA (n-C18:0CoA) [cytosol]. Fatty-acid-CoA ligase (octadecanoate transport via vectoral Co-A coupling), encoded by AEWR_100810-t26_1-p1 or AEWR_100830-t26_1-p1.
- ATP [cytosol] + H2O [cytosol] + 1,2-ditetradec-7-enoyl-sn-glycerol 3-phosphate [cytosol] -> ADP [cytosol] + H+ [cytosol] + 1,2-ditetradec-7-enoyl-sn-glycerol 3-phosphate [extracellular space] + Phosphate [cytosol]. Phosphatidate transport via ABC system (n-C14:1, periplasm), encoded by AEWR_030150-t26_1-p1 or AEWR_101160-t26_1-p1 or AEWR_111190-t26_1-p1.
- ATP [cytosol] + H2O [cytosol] + Isethionic acid [extracellular space] -> ADP [cytosol] + H+ [cytosol] + Isethionic acid [cytosol] + Phosphate [cytosol]. Isethionate transport via ABC system (periplasm), encoded by AEWR_051190-t26_1-p1.
- ATP [cytosol] + H2O [cytosol] + Phosphatidylethanolamine (dihexadecanoyl, n-C16:0) [cytosol] -> ADP [cytosol] + H+ [cytosol] + Phosphatidylethanolamine (dihexadecanoyl, n-C16:0) [extracellular space] + Phosphate [cytosol]. Phosphatidylethanolamine transport via ABC system (n-C16:0, periplasm), encoded by AEWR_030150-t26_1-p1 or AEWR_101160-t26_1-p1 or AEWR_111190-t26_1-p1.
- ATP [cytosol] + H2O [cytosol] + Phosphatidylethanolamine (dihexadec-9enoyl, n-C16:1) [cytosol] -> ADP [cytosol] + H+ [cytosol] + Phosphatidylethanolamine (dihexadec-9enoyl, n-C16:1) [extracellular space] + Phosphate [cytosol]. Phosphatidylethanolamine transport via ABC system (n-C16:1, periplasm), encoded by AEWR_030150-t26_1-p1 or AEWR_101160-t26_1-p1 or AEWR_111190-t26_1-p1.
- ATP [cytosol] + H2O [cytosol] + (O16 antigen)x4 core oligosaccharide lipid A [extracellular space] -> ADP [cytosol] + H+ [cytosol] + (O16 antigen)x4 core oligosaccharide lipid A [cytosol] + Phosphate [cytosol]. O16 antigen (x4) core oligosaccharide lipid A transport via ABC system (periplasm to extracellular), encoded by AEWR_080070-t26_1-p1 or AEWR_101460-t26_1-p1.
- ATP [cytosol] + H2O [cytosol] + Phosphatidylglycerol (didodecanoyl, n-C12:0) [cytosol] -> ADP [cytosol] + H+ [cytosol] + Phosphatidylglycerol (didodecanoyl, n-C12:0) [extracellular space] + Phosphate [cytosol]. Phosphatidylglycerol transport via ABC system (n-C12:0, periplasm), encoded by AEWR_030150-t26_1-p1 or AEWR_101160-t26_1-p1 or AEWR_111190-t26_1-p1.
- ATP [cytosol] + H2O [cytosol] + Phosphatidylglycerol (ditetradecanoyl, n-C14:0) [cytosol] -> ADP [cytosol] + H+ [cytosol] + Phosphatidylglycerol (ditetradecanoyl, n-C14:0) [extracellular space] + Phosphate [cytosol]. Phosphatidylglycerol transport via ABC system (n-C14:0, periplasm), encoded by AEWR_030150-t26_1-p1 or AEWR_101160-t26_1-p1 or AEWR_111190-t26_1-p1.
- ATP [cytosol] + H2O [cytosol] + Phosphatidylglycerol (dioctadec-11-enoyl, n-C18:1) [cytosol] -> ADP [cytosol] + H+ [cytosol] + Phosphatidylglycerol (dioctadec-11-enoyl, n-C18:1) [extracellular space] + Phosphate [cytosol]. Phosphatidylglycerol transport via ABC system (n-C18:1, periplasm), encoded by AEWR_030150-t26_1-p1 or AEWR_101160-t26_1-p1 or AEWR_111190-t26_1-p1.
- ATP [cytosol] + H2O [cytosol] + Phosphatidylglycerophosphate (dihexadec-9-enoyl, n-C16:1) [cytosol] -> ADP [cytosol] + H+ [cytosol] + Phosphatidylglycerophosphate (dihexadec-9-enoyl, n-C16:1) [extracellular space] + Phosphate [cytosol]. Phosphatidylglycerophosphate transport via ABC system (n-C16:1, periplasm), encoded by AEWR_030150-t26_1-p1 or AEWR_101160-t26_1-p1 or AEWR_111190-t26_1-p1.
- ATP [cytosol] + H2O [cytosol] + Phosphatidylglycerophosphate (dioctadecanoyl, n-C18:0) [cytosol] -> ADP [cytosol] + H+ [cytosol] + Phosphatidylglycerophosphate (dioctadecanoyl, n-C18:0) [extracellular space] + Phosphate [cytosol]. Phosphatidylglycerophosphate transport via ABC system (n-C18:0, periplasm), encoded by AEWR_030150-t26_1-p1 or AEWR_101160-t26_1-p1 or AEWR_111190-t26_1-p1.
- ATP [cytosol] + H2O [cytosol] + 1,2-didodecanoyl-sn-glycerol 3-phosphate [cytosol] -> ADP [cytosol] + H+ [cytosol] + 1,2-didodecanoyl-sn-glycerol 3-phosphate [extracellular space] + Phosphate [cytosol]. Phosphatidate transport via ABC system (n-C12:0, periplasm), encoded by AEWR_030150-t26_1-p1 or AEWR_101160-t26_1-p1 or AEWR_111190-t26_1-p1.
- ATP [cytosol] + H2O [cytosol] + 1,2-dihexadec-9-enoyl-sn-glycerol 3-phosphate [cytosol] -> ADP [cytosol] + H+ [cytosol] + 1,2-dihexadec-9-enoyl-sn-glycerol 3-phosphate [extracellular space] + Phosphate [cytosol]. Phosphatidate transport via ABC system (n-C16:1, periplasm), encoded by AEWR_030150-t26_1-p1 or AEWR_101160-t26_1-p1 or AEWR_111190-t26_1-p1.
- ATP [cytosol] + H2O [cytosol] + 1,2-dioctadecanoyl-sn-glycerol 3-phosphate [cytosol] -> ADP [cytosol] + H+ [cytosol] + 1,2-dioctadecanoyl-sn-glycerol 3-phosphate [extracellular space] + Phosphate [cytosol]. Phosphatidate transport via ABC system (n-C18:0, periplasm), encoded by AEWR_030150-t26_1-p1 or AEWR_101160-t26_1-p1 or AEWR_111190-t26_1-p1.
- ATP [cytosol] + H2O [cytosol] + 1,2-dioctadec-11-enoyl-sn-glycerol 3-phosphate [cytosol] -> ADP [cytosol] + H+ [cytosol] + 1,2-dioctadec-11-enoyl-sn-glycerol 3-phosphate [extracellular space] + Phosphate [cytosol]. Phosphatidate transport via ABC system (n-C18:1, periplasm), encoded by AEWR_030150-t26_1-p1 or AEWR_101160-t26_1-p1 or AEWR_111190-t26_1-p1.
- ATP [cytosol] + H2O [cytosol] + Phosphatidylethanolamine (ditetradec-7-enoyl, n-C14:1) [cytosol] -> ADP [cytosol] + H+ [cytosol] + Phosphatidylethanolamine (ditetradec-7-enoyl, n-C14:1) [extracellular space] + Phosphate [cytosol]. Phosphatidylethanolamine transport via ABC system (n-C14:1, periplasm), encoded by AEWR_030150-t26_1-p1 or AEWR_101160-t26_1-p1 or AEWR_111190-t26_1-p1.
- ATP [cytosol] + H2O [cytosol] + Phosphatidylglycerol (dihexadec-9-enoyl, n-C16:1) [cytosol] -> ADP [cytosol] + H+ [cytosol] + Phosphatidylglycerol (dihexadec-9-enoyl, n-C16:1) [extracellular space] + Phosphate [cytosol]. Phosphatidylglycerol transport via ABC system (n-C16:1, periplasm), encoded by AEWR_030150-t26_1-p1 or AEWR_101160-t26_1-p1 or AEWR_111190-t26_1-p1.
- ATP [cytosol] + H2O [cytosol] + Phosphatidylethanolamine (didodecanoyl, n-C12:0) [cytosol] -> ADP [cytosol] + H+ [cytosol] + Phosphatidylethanolamine (didodecanoyl, n-C12:0) [extracellular space] + Phosphate [cytosol]. Phosphatidylethanolamine transport via ABC system (n-C12:0, periplasm), encoded by AEWR_030150-t26_1-p1 or AEWR_101160-t26_1-p1 or AEWR_111190-t26_1-p1.
- ATP [cytosol] + H2O [cytosol] + Phosphatidylglycerophosphate (dihexadecanoyl, n-C16:0) [cytosol] -> ADP [cytosol] + H+ [cytosol] + Phosphatidylglycerophosphate (dihexadecanoyl, n-C16:0) [extracellular space] + Phosphate [cytosol]. Phosphatidylglycerophosphate transport via ABC system (n-C16:0, periplasm), encoded by AEWR_030150-t26_1-p1 or AEWR_101160-t26_1-p1 or AEWR_111190-t26_1-p1.
- ATP [cytosol] + H2O [cytosol] + Phosphatidylethanolamine (dioctadecanoyl, n-C18:0) [cytosol] -> ADP [cytosol] + H+ [cytosol] + Phosphatidylethanolamine (dioctadecanoyl, n-C18:0) [extracellular space] + Phosphate [cytosol]. Phosphatidylethanolamine transport via ABC system (n-C18:0, periplasm), encoded by AEWR_030150-t26_1-p1 or AEWR_101160-t26_1-p1 or AEWR_111190-t26_1-p1.
- ATP [cytosol] + H2O [cytosol] + Phosphatidylglycerophosphate (dioctadec-11-enoyl, n-C18:1) [cytosol] -> ADP [cytosol] + H+ [cytosol] + Phosphatidylglycerophosphate (dioctadec-11-enoyl, n-C18:1) [extracellular space] + Phosphate [cytosol]. Phosphatidylglycerophosphate transport via ABC system (n-C18:1, periplasm), encoded by AEWR_030150-t26_1-p1 or AEWR_101160-t26_1-p1 or AEWR_111190-t26_1-p1.
- ATP [cytosol] + H2O [cytosol] + Phosphatidylethanolamine (dioctadec-11-enoyl, n-C18:1) [cytosol] -> ADP [cytosol] + H+ [cytosol] + Phosphatidylethanolamine (dioctadec-11-enoyl, n-C18:1) [extracellular space] + Phosphate [cytosol]. Phosphatidylethanolamine transport via ABC system (n-C18:1, periplasm), encoded by AEWR_030150-t26_1-p1 or AEWR_101160-t26_1-p1 or AEWR_111190-t26_1-p1.
- ATP [cytosol] + H2O [cytosol] + Phosphatidylglycerol (ditetradec-7-enoyl, n-C14:1) [cytosol] -> ADP [cytosol] + H+ [cytosol] + Phosphatidylglycerol (ditetradec-7-enoyl, n-C14:1) [extracellular space] + Phosphate [cytosol]. Phosphatidylglycerol transport via ABC system (n-C14:1, periplasm), encoded by AEWR_030150-t26_1-p1 or AEWR_101160-t26_1-p1 or AEWR_111190-t26_1-p1.
- ATP [cytosol] + H2O [cytosol] + Phosphatidylglycerol (dioctadecanoyl, n-C18:0) [cytosol] -> ADP [cytosol] + H+ [cytosol] + Phosphatidylglycerol (dioctadecanoyl, n-C18:0) [extracellular space] + Phosphate [cytosol]. Phosphatidylglycerol transport via ABC system (n-C18:0, periplasm), encoded by AEWR_030150-t26_1-p1 or AEWR_101160-t26_1-p1 or AEWR_111190-t26_1-p1.
- ATP [cytosol] + Cu+ [cytosol] + H2O [cytosol] -> ADP [cytosol] + Cu+ [extracellular space] + H+ [cytosol] + Phosphate [cytosol]. Copper (Cu +1) ABC transporter (periplasm), encoded by AEWR_071490-t26_1-p1.
- ATP [cytosol] + H2O [cytosol] + Phosphatidylglycerophosphate (ditetradecanoyl, n-C14:0) [cytosol] -> ADP [cytosol] + H+ [cytosol] + Phosphatidylglycerophosphate (ditetradecanoyl, n-C14:0) [extracellular space] + Phosphate [cytosol]. Phosphatidylglycerophosphate transport via ABC system (n-C14:0, periplasm), encoded by AEWR_030150-t26_1-p1 or AEWR_101160-t26_1-p1 or AEWR_111190-t26_1-p1.
- 4-Amino-4-deoxy-L-arabinose modified core oligosaccharide lipid A [extracellular space] + ATP [cytosol] + H2O [cytosol] -> 4-Amino-4-deoxy-L-arabinose modified core oligosaccharide lipid A [cytosol] + ADP [cytosol] + H+ [cytosol] + Phosphate [cytosol]. Arabinose modified core oligosaccharide lipid A transport via ABC system (periplasm to extracellular), encoded by AEWR_080070-t26_1-p1 or AEWR_101460-t26_1-p1.
- D-Allose [extracellular space] + ATP [cytosol] + H2O [cytosol] -> ADP [cytosol] + D-Allose [cytosol] + H+ [cytosol] + Phosphate [cytosol]. D-allose transport via ABC system (periplasm), encoded by AEWR_111580-t26_1-p1.
- ATP [cytosol] + (enterobacterial common antigen)x4 core oligosaccharide lipid A [extracellular space] + H2O [cytosol] -> ADP [cytosol] + (enterobacterial common antigen)x4 core oligosaccharide lipid A [cytosol] + H+ [cytosol] + Phosphate [cytosol]. Enterobacterial common antigen (x4) core oligosaccharide lipid A transport via ABC system (periplasm to extracellular), encoded by AEWR_080070-t26_1-p1 or AEWR_101460-t26_1-p1.
- ATP [cytosol] + Chromate [extracellular space] + H2O [cytosol] -> ADP [cytosol] + Chromate [cytosol] + H+ [cytosol] + Phosphate [cytosol]. Chromate transport via ABC system (periplasm), encoded by AEWR_101460-t26_1-p1.
- ATP [cytosol] + Ethanesulfonate [extracellular space] + H2O [cytosol] -> ADP [cytosol] + Ethanesulfonate [cytosol] + H+ [cytosol] + Phosphate [cytosol]. Ethanesulfonate transport via ABC system (periplasm), encoded by AEWR_051190-t26_1-p1.
- Iron (Fe3+) [extracellular space] + GTP [cytosol] + H2O [cytosol] -> Iron (Fe3+) [cytosol] + GDP [cytosol] + H+ [cytosol] + Phosphate [cytosol]. Iron (III) transport via ABC system (GTP) (periplasm), encoded by AEWR_061130-t26_1-p1.
- ATP [cytosol] + CoA [cytosol] + Dodecanoate (n-C12:0) [extracellular space] + H+ [extracellular space] -> AMP [cytosol] + Dodecanoyl-CoA (n-C12:0CoA) [cytosol] + H+ [cytosol] + Diphosphate [cytosol]. Fatty-acid-CoA ligase (dodecanoate transport via vectoral Co-A coupling), encoded by AEWR_100810-t26_1-p1 or AEWR_100830-t26_1-p1.
- ATP [cytosol] + CoA [cytosol] + H+ [extracellular space] + Octanoate (n-C8:0) [extracellular space] -> AMP [cytosol] + H+ [cytosol] + Octanoyl-CoA (n-C8:0CoA) [cytosol] + Diphosphate [cytosol]. Fatty-acid-CoA ligase (octanoate transport via vectoral Co-A coupling), encoded by AEWR_100810-t26_1-p1 or AEWR_100830-t26_1-p1.
- ATP [cytosol] + H2O [cytosol] + Heptosyl-glucosyl-heptosyl-heptosyl-kdo2-lipidA [cytosol] -> ADP [cytosol] + H+ [cytosol] + Heptosyl-glucosyl-heptosyl-heptosyl-kdo2-lipidA [extracellular space] + Phosphate [cytosol]. Geobacter metallireucens modelified lipid A transport via ABC system (periplasm), encoded by AEWR_030150-t26_1-p1.
- ATP [cytosol] + H2O [cytosol] + Heptosyl-glucosyl-heptosyl-heptosyl-kdo2-lipidA (glucosediamine) [cytosol] -> ADP [cytosol] + H+ [cytosol] + Heptosyl-glucosyl-heptosyl-heptosyl-kdo2-lipidA (glucosediamine) [extracellular space] + Phosphate [cytosol]. Geobacter metallireucens modelified lipid A transport via ABC system (periplasm), encoded by AEWR_030150-t26_1-p1.
- ATP [cytosol] + H2O [cytosol] + 1,2-ditetradecanoyl-sn-glycerol 3-phosphate [cytosol] -> ADP [cytosol] + H+ [cytosol] + 1,2-ditetradecanoyl-sn-glycerol 3-phosphate [extracellular space] + Phosphate [cytosol]. Phosphatidate transport via ABC system (n-C14:0, periplasm), encoded by AEWR_030150-t26_1-p1 or AEWR_101160-t26_1-p1 or AEWR_111190-t26_1-p1.
- ATP [cytosol] + Butanesulfonate [extracellular space] + H2O [cytosol] -> ADP [cytosol] + Butanesulfonate [cytosol] + H+ [cytosol] + Phosphate [cytosol]. Butanesulfonate transport via ABC system (periplasm), encoded by AEWR_051190-t26_1-p1.
- ATP [cytosol] + H2O [cytosol] + 1,2-dihexadecanoyl-sn-glycerol 3-phosphate [cytosol] -> ADP [cytosol] + H+ [cytosol] + 1,2-dihexadecanoyl-sn-glycerol 3-phosphate [extracellular space] + Phosphate [cytosol]. Phosphatidate transport via ABC system (n-C16:0, periplasm), encoded by AEWR_030150-t26_1-p1 or AEWR_101160-t26_1-p1 or AEWR_111190-t26_1-p1.
- ATP [cytosol] + H2O [cytosol] + Phosphatidylethanolamine (ditetradecanoyl, n-C14:0) [cytosol] -> ADP [cytosol] + H+ [cytosol] + Phosphatidylethanolamine (ditetradecanoyl, n-C14:0) [extracellular space] + Phosphate [cytosol]. Phosphatidylethanolamine transport via ABC system (n-C14:0, periplasm), encoded by AEWR_030150-t26_1-p1 or AEWR_101160-t26_1-p1 or AEWR_111190-t26_1-p1.
- ATP [cytosol] + H2O [cytosol] + Tungstate [extracellular space] -> ADP [cytosol] + H+ [cytosol] + Phosphate [cytosol] + Tungstate [cytosol]. Tungstate transport via ABC system (periplasm), encoded by AEWR_101460-t26_1-p1.
- ATP [cytosol] + H2O [cytosol] + Phosphatidylglycerol (dihexadecanoyl, n-C16:0) [cytosol] -> ADP [cytosol] + H+ [cytosol] + Phosphatidylglycerol (dihexadecanoyl, n-C16:0) [extracellular space] + Phosphate [cytosol]. Phosphatidylglycerol transport via ABC system (n-C16:0, periplasm), encoded by AEWR_030150-t26_1-p1 or AEWR_101160-t26_1-p1 or AEWR_111190-t26_1-p1.
- Chitobiose [extracellular space] + Phosphoenolpyruvate [cytosol] -> Chitobiose-6-phosphate [cytosol] + Pyruvate [cytosol]. Chitobiose transport via PTS, encoded by AEWR_010020-t26_1-p1.
- ATP [cytosol] + H2O [cytosol] + Phosphatidylglycerophosphate (didodecanoyl, n-C12:0) [cytosol] -> ADP [cytosol] + H+ [cytosol] + Phosphatidylglycerophosphate (didodecanoyl, n-C12:0) [extracellular space] + Phosphate [cytosol]. Phosphatidylglycerophosphate transport via ABC system (n-C12:0, periplasm), encoded by AEWR_030150-t26_1-p1 or AEWR_101160-t26_1-p1 or AEWR_111190-t26_1-p1.
- ATP [cytosol] + H2O [cytosol] + Phosphatidylglycerophosphate (ditetradec-7-enoyl, n-C14:1) [cytosol] -> ADP [cytosol] + H+ [cytosol] + Phosphatidylglycerophosphate (ditetradec-7-enoyl, n-C14:1) [extracellular space] + Phosphate [cytosol]. Phosphatidylglycerophosphate transport via ABC system (n-C14:1, periplasm), encoded by AEWR_030150-t26_1-p1 or AEWR_101160-t26_1-p1 or AEWR_111190-t26_1-p1.
- ATP [cytosol] + H2O [cytosol] + Sulfoacetate [extracellular space] -> ADP [cytosol] + H+ [cytosol] + Phosphate [cytosol] + Sulfoacetate [cytosol]. Sulfoacetate transport via ABC system (periplasm), encoded by AEWR_051190-t26_1-p1.
- ATP [cytosol] + Core oligosaccharide lipid A diphosphate [extracellular space] + H2O [cytosol] -> ADP [cytosol] + Core oligosaccharide lipid A diphosphate [cytosol] + H+ [cytosol] + Phosphate [cytosol]. Core oligosaccharide lipid A diphosphate transport via ABC system (periplasm to extracellular), encoded by AEWR_080070-t26_1-p1 or AEWR_101460-t26_1-p1.
- ATP [cytosol] + Phosphoethanolamine KDO(2)-lipid (A) [extracellular space] + H2O [cytosol] -> ADP [cytosol] + Phosphoethanolamine KDO(2)-lipid (A) [cytosol] + H+ [cytosol] + Phosphate [cytosol]. Phosphoethanolamine lipid A transport via ABC system (periplasm to extracellular), encoded by AEWR_080070-t26_1-p1 or AEWR_101460-t26_1-p1.
- ATP [cytosol] + H2O [cytosol] + Sulfite [extracellular space] -> ADP [cytosol] + H+ [cytosol] + Phosphate [cytosol] + Sulfite [cytosol]. Sulfite transport via ABC system (periplasm), encoded by AEWR_101460-t26_1-p1.
- ATP [cytosol] + CoA [cytosol] + H+ [extracellular space] + Tetradecanoate (n-C14:0) [extracellular space] -> AMP [cytosol] + H+ [cytosol] + Diphosphate [cytosol] + Tetradecanoyl-CoA (n-C14:0CoA) [cytosol]. Fatty-acid-CoA ligase (tetradecanoate transport via vectoral Co-A coupling), encoded by AEWR_100810-t26_1-p1 or AEWR_100830-t26_1-p1.
- ATP [cytosol] + CoA [cytosol] + H+ [extracellular space] + Tetradecenoate (n-C14:1) [extracellular space] -> AMP [cytosol] + H+ [cytosol] + Diphosphate [cytosol] + Tetradecenoyl-CoA (n-C14:1CoA) [cytosol]. Fatty-acid-CoA ligase (tetradecenoate transport via vectoral Co-A coupling), encoded by AEWR_100810-t26_1-p1 or AEWR_100830-t26_1-p1.
- ATP [cytosol] + CoA [cytosol] + H+ [extracellular space] + Hexadecanoate (n-C16:0) [extracellular space] -> AMP [cytosol] + H+ [cytosol] + Palmitoyl-CoA (n-C16:0CoA) [cytosol] + Diphosphate [cytosol]. Fatty-acid-CoA ligase (hexadecanoate transport via vectoral Co-A coupling), encoded by AEWR_100810-t26_1-p1 or AEWR_100830-t26_1-p1.
- ATP [cytosol] + CoA [cytosol] + H+ [extracellular space] + Octadecenoate (n-C18:1) [extracellular space] -> AMP [cytosol] + H+ [cytosol] + Octadecenoyl-CoA (n-C18:1CoA) [cytosol] + Diphosphate [cytosol]. Fatty-acid-CoA ligase (octadecenoate transport via vectoral Co-A coupling), encoded by AEWR_100810-t26_1-p1 or AEWR_100830-t26_1-p1.
- ATP [cytosol] + CoA [cytosol] + H+ [extracellular space] + Hexanoate (n-C6:0) [extracellular space] -> AMP [cytosol] + H+ [cytosol] + Hexanoyl-CoA (n-C6:0CoA) [cytosol] + Diphosphate [cytosol]. Fatty-acid-CoA ligase (hexanoate transport via vectoral Co-A coupling), encoded by AEWR_100810-t26_1-p1 or AEWR_100830-t26_1-p1.
- protein [cytosol] -> protein [extracellular]. Protein_t, no gene assigned.
- Folate [extracellular space] <-> Folate [cytosol]. Facilitated diffusion, no gene assigned. MetaNetX MNXR105408.
- ATP [cytosol] + Cadmium [extracellular space] + H2O [cytosol] -> ADP [cytosol] + Cadmium [cytosol] + H+ [cytosol] + Phosphate [cytosol]. CD2abc2 (EC 3.6.3.46), encoded by AEWR_071490-t26_1-p1. Rhea 12133, 12132; MetaNetX MNXR96496.
- ATP [cytosol] + Cadmium [cytosol] + H2O [cytosol] -> ADP [cytosol] + Cadmium [extracellular space] + H+ [cytosol] + Phosphate [cytosol]. Cadmium transport out via ABC system (EC 3.6.3.3, 3.6.3.46), encoded by AEWR_071490-t26_1-p1. Rhea 12134, 12135; MetaNetX MNXR96495.
- ATP [cytosol] + H2O [cytosol] + D-Ribose [extracellular space] -> ADP [cytosol] + H+ [cytosol] + Phosphate [cytosol] + D-Ribose [cytosol]. D-ribose transport via ABC system (EC 3.6.3.17), no gene assigned. Rhea 29904, 29905; MetaNetX MNXR104034.
- ATP [cytosol] + H2O [cytosol] + D-Ribose [cytosol] -> ADP [cytosol] + H+ [cytosol] + Phosphate [cytosol] + D-Ribose [extracellular space]. D ribose transport out via ABC system, no gene assigned. Rhea 29904, 29906; MetaNetX MNXR104035.
- ATP [cytosol] + H2O [cytosol] + KDO(2)-lipid (A) [extracellular space] -> ADP [cytosol] + H+ [cytosol] + KDO(2)-lipid (A) [cytosol] + Phosphate [cytosol]. Lipid A transport via ABC system (periplasm to extracellular), encoded by AEWR_080070-t26_1-p1 or AEWR_101460-t26_1-p1.
- ATP [cytosol] + H2O [cytosol] + KDO(2)-lipid (A) [cytosol] -> ADP [cytosol] + H+ [cytosol] + KDO(2)-lipid (A) [extracellular space] + Phosphate [cytosol]. Lipid A transport via ABC system (periplasm), encoded by AEWR_030150-t26_1-p1 or AEWR_101160-t26_1-p1 or AEWR_111190-t26_1-p1.
- ATP [cytosol] + Core oligosaccharide lipid A [cytosol] + H2O [cytosol] -> ADP [cytosol] + Core oligosaccharide lipid A [extracellular space] + H+ [cytosol] + Phosphate [cytosol]. Core oligosaccharide lipid A transport via ABC system (periplasm), encoded by AEWR_101160-t26_1-p1 or AEWR_111190-t26_1-p1.
- ATP [cytosol] + Core oligosaccharide lipid A [extracellular space] + H2O [cytosol] -> ADP [cytosol] + Core oligosaccharide lipid A [cytosol] + H+ [cytosol] + Phosphate [cytosol]. Core oligosaccharide lipid A transport via ABC system (periplasm to extracellular), encoded by AEWR_080070-t26_1-p1 or AEWR_101460-t26_1-p1.
- ATP [cytosol] + H2O [cytosol] + Cold adapted KDO(2)-lipid (A) [cytosol] -> ADP [cytosol] + H+ [cytosol] + Cold adapted KDO(2)-lipid (A) [extracellular space] + Phosphate [cytosol]. Lipid (cold) A transport via ABC system (periplasm), encoded by AEWR_101160-t26_1-p1 or AEWR_111190-t26_1-p1.
- ATP [cytosol] + H2O [cytosol] + Cold adapted KDO(2)-lipid (A) [extracellular space] -> ADP [cytosol] + H+ [cytosol] + Cold adapted KDO(2)-lipid (A) [cytosol] + Phosphate [cytosol]. Cold lipid A transport via ABC system (periplasm to extracellular), encoded by AEWR_080070-t26_1-p1 or AEWR_101460-t26_1-p1.
- ATP [cytosol] + H2O [cytosol] + KDO(2)-lipid IV(A) [cytosol] -> ADP [cytosol] + H+ [cytosol] + KDO(2)-lipid IV(A) [extracellular space] + Phosphate [cytosol]. KDO(2)-lipid IV A transport via ABC system (periplasm), encoded by AEWR_030150-t26_1-p1 or AEWR_101160-t26_1-p1 or AEWR_111190-t26_1-p1.
- ATP [cytosol] + H2O [cytosol] + KDO(2)-lipid IV(A) [extracellular space] -> ADP [cytosol] + H+ [cytosol] + KDO(2)-lipid IV(A) [cytosol] + Phosphate [cytosol]. KDO(2)-lipid IV A transport via ABC system (periplasm to extracellular), encoded by AEWR_080070-t26_1-p1 or AEWR_101460-t26_1-p1.

Genes: AEWR_111340-t26_1-p1, AEWR_111580-t26_1-p1, AEWR_030330-t26_1-p1, AEWR_040130-t26_1-p1, AEWR_080070-t26_1-p1, AEWR_071490-t26_1-p1, AEWR_020260-t26_1-p1, AEWR_101460-t26_1-p1, AEWR_051190-t26_1-p1, AEWR_050360-t26_1-p1, AEWR_100960-t26_1-p1, AEWR_100810-t26_1-p1, AEWR_100830-t26_1-p1, AEWR_101160-t26_1-p1, AEWR_111190-t26_1-p1, AEWR_030150-t26_1-p1, AEWR_061130-t26_1-p1, AEWR_010020-t26_1-p1

Subsystem: Transport